# SNARE interactions in vesicular transport - Trypanosoma brucei gambiense
KEGG pathway tbg04130
Organism: Trypanosoma brucei gambiense (Eukaryotes > Protists > Euglenozoa > Kinetoplasts)
Genes are placed on KEGG's reference pathway by orthology. The organism may not use every step.
Class: Genetic Information Processing > Folding, sorting and degradation

## Interactions and regulation (reference wiring, genes placed by orthology)
* Key: -> activation, -| inhibition, => induced expression, =| repressed expression, --- binding, -+- dissociation, ..> indirect effect, -/- lost interaction, ... state change.
* TbgDal_IX8790 [YKT6] -> TbgDal_VIII3655 [VTI1]
* TbgDal_III4020 [BET1]/TbgDal_XI20 [BET1] -> the complex of TbgDal_X15000 [SEC22]/TbgDal_X18420 [SEC22] + TbgDal_X18940 [GOSR2] + TbgDal_X16590 [STX5]

## Genes
* TbgDal_X12150: hypothetical protein, conserved [K08486]
* TbgDal_XI9830: syntaxin, putative [K08486]
* TbgDal_IX8030: syntaxin, putative [K08489]
* TbgDal_X14430: syntaxin, putative [K08489]
* TbgDal_X16590: syntaxin 5, putative [K08490]
* TbgDal_VIII3655: hypothetical protein, conserved [K08493]
* TbgDal_XI11530: GOLGI SNAP receptor complex member, putative [K08495]
* TbgDal_X18940: SNARE protein, putative [K08496]
* TbgDal_X2830: hypothetical protein, conserved [K08499]
* TbgDal_III4020: Golgi vesicular membrane trafficking protein,putative [K08504]
* TbgDal_XI20: hypothetical protein, conserved [K08504]
* TbgDal_IX2020: syntaxin, putative [K08506]
* TbgDal_X17850: syntaxin, putative [K08506]
* TbgDal_X2220: syntaxin, putative [K08506]
* TbgDal_II3150: synaptobrevin, putative [K08515]
* TbgDal_V4970: synaptobrevin, putative [K08515]
* TbgDal_X820: synaptobrevin, putative [K08515]
* TbgDal_IX8790: vesicle-associated membrane protein, putative [K08516]
* TbgDal_X15000: hypothetical protein, conserved [K08517]
* TbgDal_X18420: SLY2 homolog, putative [K08517]
